A KEGG organism pathway
Organism: Taylorella equigenitalis MCE9 (Prokaryotes > Bacteria > Betaproteobacteria > Taylorella)
Derived from the reference map by orthology, which does not show that the pathway is active here.

[Reaction sequence 1 (genes listed for only part of it)]
1. Chorismate <=> 4-Hydroxybenzoate. Reaction R01302. No gene is listed for this step.
2. 4-Hydroxybenzoate + all-trans-Polyprenyl diphosphate => 4-Hydroxy-3-polyprenylbenzoate. all-trans-Polyprenyl diphosphate + 4-Hydroxybenzoate <=> 4-Hydroxy-3-polyprenylbenzoate + Diphosphate (R05000, EC 2.5.1.39). Catalysed by 4-hydroxybenzoate polyprenyltransferase: TEQUI_0673.
3. 4-Hydroxy-3-polyprenylbenzoate => 2-Polyprenylphenol. 2-Polyprenylphenol + CO2 <=> 4-Hydroxy-3-polyprenylbenzoate (R04985, EC 4.1.1.98). Catalysed by 4-hydroxy-3-polyprenylbenzoate decarboxylase: TEQUI_0356; flavin prenyltransferase: TEQUI_0881.
4. 2-Polyprenylphenol => 2-Polyprenyl-6-hydroxyphenol. Reaction R08768. No gene is listed for this step.
5. 2-Polyprenyl-6-hydroxyphenol => 2-Polyprenyl-6-methoxyphenol. 2-Polyprenyl-6-hydroxyphenol + S-Adenosyl-L-methionine <=> 2-Polyprenyl-6-methoxyphenol + S-Adenosyl-L-homocysteine (R08769, EC 2.1.1.222). Catalysed by 2-polyprenyl-6-hydroxyphenyl methylase / 3-demethylubiquinone-9 3-methyltransferase: TEQUI_1156.
6. 2-Polyprenyl-6-methoxyphenol => 2-Methoxy-6-all-trans-polyprenyl-1,4-benzoquinol. Reaction R12658. No gene is listed for this step.
7. 2-Methoxy-6-all-trans-polyprenyl-1,4-benzoquinol => 5-Methoxy-2-methyl-3-(all-trans-polyprenyl)benzene-1,4-diol. S-Adenosyl-L-methionine + 2-Methoxy-6-all-trans-polyprenyl-1,4-benzoquinol <=> S-Adenosyl-L-homocysteine + 5-Methoxy-2-methyl-3-(all-trans-polyprenyl)benzene-1,4-diol (R09737, EC 2.1.1.201). Catalysed by demethylmenaquinone methyltransferase / 2-methoxy-6-polyprenyl-1,4-benzoquinol methylase: TEQUI_0861.
8. 5-Methoxy-2-methyl-3-(all-trans-polyprenyl)benzene-1,4-diol => 3-Demethylubiquinol. Reaction R12067. No gene is listed for this step.
9. 3-Demethylubiquinol => Ubiquinol. S-Adenosyl-L-methionine + 3-Demethylubiquinol <=> S-Adenosyl-L-homocysteine + Ubiquinol (R12657, EC 2.1.1.64). Catalysed by 2-polyprenyl-6-hydroxyphenyl methylase / 3-demethylubiquinone-9 3-methyltransferase: TEQUI_1156.

[Further reactions]
Demethylmenaquinol => Menaquinol. Demethylmenaquinol + S-Adenosyl-L-methionine <=> Menaquinol + S-Adenosyl-L-homocysteine (R09736, EC 2.1.1.163). Catalysed by demethylmenaquinone methyltransferase / 2-methoxy-6-polyprenyl-1,4-benzoquinol methylase: TEQUI_0861.
2-Polyprenyl-6-methoxy-1,4-benzoquinone + S-Adenosyl-L-methionine <=> 2-Polyprenyl-3-methyl-6-methoxy-1,4-benzoquinone + S-Adenosyl-L-homocysteine (R08774). Catalysed by demethylmenaquinone methyltransferase / 2-methoxy-6-polyprenyl-1,4-benzoquinol methylase: TEQUI_0861.

[Compounds on the reference map, across all species]
L-Tyrosine; 4-Hydroxybenzoate; p-Coumaroyl-CoA; Chorismate; Geranyl diphosphate; Geranylgeranyl diphosphate; Ubiquinol; Ubiquinone; trans-Cinnamate; Homogentisate; 4-Coumarate; Menaquinone; Isochorismate; 3-(4-Hydroxyphenyl)pyruvate; Phylloquinone; alpha-Tocopherol; gamma-Tocopherol; 2-Succinylbenzoate; 4-Hydroxybenzoyl-CoA; 2-Succinylbenzoyl-CoA; Phylloquinol; 1,4-Dihydroxy-2-naphthoate; (R)-3-(4-Hydroxyphenyl)lactate; 4-(beta-D-Glucosyloxy)benzoate; all-trans-Nonaprenyl diphosphate; Phytyl diphosphate; 2-Polyprenylphenol; (1R,6R)-6-Hydroxy-2-succinylcyclohexa-2,4-diene-1-carboxylate; Menaquinol; all-trans-Polyprenyl diphosphate; 4-Hydroxy-3-polyprenylbenzoate; Vitamin K1 epoxide; Spirodilactone; Geranylhydroquinone; 2-Phytyl-1,4-naphthoquinone; delta-Tocopherol; beta-Tocopherol; alpha-Tocotrienol; beta-Tocotrienol; gamma-Tocotrienol; delta-Tocotrienol; 1,4-Dihydroxy-2-naphthoyl-CoA; 2-Methyl-6-phytylquinol; 2,3-Dimethyl-5-phytylquinol; 2-Succinyl-5-enolpyruvyl-6-hydroxy-3-cyclohexene-1-carboxylate; Plastoquinol-9; Futalosine; Dehypoxanthine futalosine; Cyclic dehypoxanthine futalosine; 1,4-Dihydroxy-6-naphthoate; Shikonin; 2-Polyprenyl-6-hydroxyphenol; 2-Polyprenyl-6-methoxyphenol; 3,4-Dihydroxy-5-polyprenylbenzoate; 3-Methoxy-4-hydroxy-5-polyprenylbenzoate; 2-Polyprenyl-3-methyl-6-methoxy-1,4-benzoquinone; 2-Polyprenyl-3-methyl-5-hydroxy-6-methoxy-1,4-benzoquinone; 2-Methyl-6-solanyl-1,4-benzoquinol; Geranyl-hydroxybenzoate; 3''-Hydroxy-geranylhydroquinone; Deoxyshikonin; Dihydroechinofuran; Dihydroshikonofuran; Demethylmenaquinol; 2-Methoxy-6-all-trans-polyprenyl-1,4-benzoquinol; 5-Methoxy-2-methyl-3-(all-trans-polyprenyl)benzene-1,4-diol; 2,3-Epoxymenaquinone; 6-Geranylgeranyl-2-methylbenzene-1,4-diol; 6-Geranylgeranyl-2,3-dimethylbenzene-1,4-diol; 3-[(1-Carboxyvinyl)oxy]benzoate; 6-Amino-6-deoxyfutalosine; Demethylphylloquinol; 3-Demethylubiquinol; 2-Carboxy-1,4-naphthoquinone

Name of this pathway: Ubiquinone and other terpenoid-quinone biosynthesis - Taylorella equigenitalis MCE9
KEGG pathway teq00130
Class: Metabolism > Metabolism of cofactors and vitamins

Ubiquinone (UQ), also called coenzyme Q, and plastoquinone (PQ) are electron carriers in oxidative phosphorylation and photosynthesis, respectively. The quinoid nucleus of ubiquinone is derived from the shikimate pathway; 4-hydroxybenzoate is directly formed from chorismate in bacteria, while it can be formed from either chorismate or tyrosine in yeast. The following biosynthesis of terpenoid moiety involves reactions of prenylation, decarboxylation, and three hydroxylations alternating with three methylations. The order of these reactions are somewhat different between bacteria and yeast. Phylloquinone (vitamin K1), menaquinone (vitamin K2), and tocopherol (vitamin E) are fat-soluble vitamins. Phylloquinone is a compound present in all photosynthetic plants serving as a cofactor for photosystem I-mediated electron transport. Menaquinone is an obligatory component of the electron-transfer pathway in bacteria.

[Related pathways]
Oxidative phosphorylation; Phenylalanine, tyrosine and tryptophan biosynthesis; Terpenoid backbone biosynthesis
